Gut microbiome atlas model msp_0856: Pyruvate metabolism
Organism: [Clostridium] sp. 28 17 & CAG:470 (metagenomic species pangenome msp_0856)
4 reactions.
The model file names no subsystems; reactions are grouped by the subsystem or pathway that their identifiers have in BiGG, VMH, KEGG or MetaCyc, so a group may be only a fragment of its pathway.

1. ATP:pyruvate,orthophosphate phosphotransferase, EC 2.7.9.1
   PPi + AMP + Phosphoenolpyruvate -> ATP + Phosphate + Pyruvate + H+  (cytosol)

2. Acetyl-CoA:formate C-acetyltransferase, EC 2.3.1.54
   CoA + Pyruvate -> Acetyl-CoA + Formate  (cytosol)

3. S-(2-Hydroxyacyl)glutathione hydrolase, EC 3.1.2.6
   H2O + (R)-S-Lactoylglutathione -> GSH + H+ + D-Lactate  (cytosol)

4. NTP:pyruvate O2-phosphotransferase, EC 2.7.1.40
   Phosphoenolpyruvate + NDP -> Pyruvate + NTP  (cytosol)